Cardiolipin Biosynthesis CL(15:0/i-19:0/20:0/i-20:0) (PW281603)

Organism: Mus musculus
Category: Metabolic
Propagated by homology from PW207141

Reactions among these elements:
1. Dihydroxyacetone phosphate + NADH => Glycerol 3-phosphate + NAD; catalysed by Glycerol-3-phosphate dehydrogenase [NAD(+)], cytoplasmic (Gpd1)
2. Pentadecanoyl-CoA + Glycerol 3-phosphate => Coenzyme A + LysoPA(15:0/0:0); catalysed by Glycerol-3-phosphate acyltransferase (Gpam), glycerol-3-phosphate acyltransferase

Proteins:
Glycerol-3-phosphate dehydrogenase [NAD(+)], cytoplasmic (Gpd1, P13707); Glycerol-3-phosphate dehydrogenase [NAD(+)], cytoplasmic (Gpd1, Q5DTS5); 1-Acyl-sn-glycerol-3-phosphate acyltransferase epsilon (Agpat5, Q9D1E8); 1-acyl-sn-glycerol-3-phosphate acyltransferase epsilon (Agpat5, Q8CGN6); Phosphatidate cytidylyltransferase 2 (Cds2, Q99L43); Phosphatidate cytidylyltransferase 2 (Cds2, Q6NSU1); CDP-diacylglycerol--glycerol-3-phosphate 3-phosphatidyltransferase, mitochondrial (Pgs1, Q8BHF7); CDP-diacylglycerol--glycerol-3-phosphate 3-phosphatidyltransferase, mitochondrial (Pgs1, Q8R4R7); Phosphatidylglycerophosphatase and protein-tyrosine phosphatase 1 (Ptpmt1, Q66GT5); Phosphatidylglycerophosphatase and protein-tyrosine phosphatase 1 (Ptpmt1, Q9D622); Glycerol-3-phosphate acyltransferase

Genes in the diagram:
Gpam

Metabolites:
Coenzyme A; Cytidine monophosphate; Cytidine triphosphate; Dihydroxyacetone phosphate; Glycerol 3-phosphate; Hydrogen Ion; Isononadecanoyl-CoA; LysoPA(15:0/0:0); NAD; NADH; Pentadecanoyl-CoA; PG(16:0/16:0); PGP(15:0/i-19:0); Phosphate; Pyrophosphate; Water

Description:
Cardiolipin (CL) is an important component of the inner mitochondrial membrane where it constitutes about 20% of the total lipid composition. It is essential for the optimal function of numerous enzymes that are involved in mitochondrial energy metabolism (Wikipedia). Cardiolipin biosynthesis occurs mainly in the mitochondria, but there also exists an alternative synthesis route for CDP-diacylglycerol that takes place in the endoplasmic reticulum. This second route may supplement this pathway. All membrane-localized enzymes are coloured dark green in the image. First, dihydroxyacetone phosphate (or glycerone phosphate) from glycolysis is used by the cytosolic enzyme glycerol-3-phosphate dehydrogenase [NAD(+)] to synthesize sn-glycerol 3-phosphate. Second, the mitochondrial outer membrane enzyme glycerol-3-phosphate acyltransferase esterifies an acyl-group to the sn-1 position of sn-glycerol 3-phosphate to form 1-acyl-sn-glycerol 3-phosphate (lysophosphatidic acid or LPA). Third, the enzyme 1-acyl-sn-glycerol-3-phosphate acyltransferase converts LPA into phosphatidic acid (PA or 1,2-diacyl-sn-glycerol 3-phosphate) by esterifying an acyl-group to the sn-2 position of the glycerol backbone. PA is then transferred to the inner mitochondrial membrane to continue cardiolipin synthesis. Fourth, magnesium-dependent phosphatidate cytidylyltransferase catalyzes the conversion of PA into CDP-diacylglycerol. Fifth, CDP-diacylglycerol--glycerol-3-phosphate 3-phosphatidyltransferase synthesizes phosphatidylglycerophosphate (PGP). Sixth, phosphatidylglycerophosphatase and protein-tyrosine phosphatase dephosphorylates PGP to form phosphatidylglycerol (PG). Last, cardiolipin synthase catalyzes the synthesis of cardiolipin by transferring a phosphatidyl group from a second CDP-diacylglycerol to PG. It requires a divalent metal cation cofactor.